Pathway: Sulfur metabolism - Allobosea sp. F3-2
KEGG pathway bof00920
Organism: Allobosea sp. F3-2 (Prokaryotes > Bacteria > Alphaproteobacteria > Allobosea)
Derived from the reference map by orthology, which does not show that the pathway is active here.
Class: Metabolism > Energy metabolism

Sulfur is an essential element for life and the metabolism of organic sulfur compounds plays an important role in the global sulfur cycle. Sulfur occurs in various oxidation states ranging from +6 in sulfate to -2 in sulfide (H2S). Sulfate reduction can occur in both an energy consuming assimilatory pathway and an energy producing dissimilatory pathway. The assimilatory pathway, which is found in a wide range of organisms, produces reduced sulfur compounds for the biosynthesis of S-containing amino acids and does not lead to direct excretion of sulfide. In the dissimilatory pathway, which is restricted to obligatory anaerobic bacterial and archaeal lineages, sulfate (or sulfur) is the terminal electron acceptor of the respiratory chain producing large quantities of inorganic sulfide. Both pathways start from the activation of sulfate by reaction with ATP to form adenylyl sulfate (APS). In the assimilatory pathway APS is converted to 3'-phosphoadenylyl sulfate (PAPS) and then reduced to sulfite, and sulfite is further reduced to sulfide by the assimilatory sulfite reductase. In the dissimilatory pathway APS is directly reduced to sulfite, and sulfite is further reduced to sulfide by the dissimilatory sulfite reductase. The capacity for oxidation of sulfur is quite widespread among bacteria and archaea, comprising phototrophs and chemolithoautotrophs. The SOX (sulfur-oxidation) system is a well-known sulfur oxidation pathway and is found in both photosynthetic and non-photosynthetic sulfur-oxidizing bacteria. Green sulfur bacteria and purple sulfur bacteria carry out anoxygenic photosynthesis with reduced sulfur compounds such as sulfide and elemental sulfur, as well as thiosulfate (in some species with the SOX system), as the electron donor for photoautotrophic growth. In some chemolithoautotrophic sulfur oxidizers (such as Thiobacillus denitrificans), it has been suggested that dissimilatory sulfur reduction enzymes operate in the reverse direction, forming a sulfur oxidation pathway from sulfite to APS and then to sulfate.

[Cysteine biosynthesis, serine => cysteine (module M00021, complete in this genome)]
1) L-Serine => O-Acetyl-L-serine. L-Serine + Acetyl-CoA <=> O-Acetyl-L-serine + CoA (R00586, EC 2.3.1.30). Catalysed by serine O-acetyltransferase: cysE (FQV39_00600).
2) O-Acetyl-L-serine + Hydrogen sulfide => L-Cysteine. O-Acetyl-L-serine + Hydrogen sulfide <=> L-Cysteine + Acetate (R00897, EC 2.5.1.47). Catalysed by cysteine synthase: FQV39_08905, FQV39_11650, cysK (FQV39_19175).

[Assimilatory sulfate reduction, sulfate => H2S (module M00176, partly present)]
1) Sulfate <=> Adenylyl sulfate. ATP + Sulfate <=> Diphosphate + Adenylyl sulfate (R00529, EC 2.7.7.4). Catalysed by sulfate adenylyltransferase subunit 1: FQV39_07730; sulfate adenylyltransferase subunit 2: cysD (FQV39_07735).
2) Adenylyl sulfate => 3'-Phosphoadenylyl sulfate. Reaction R00509. No gene is listed for this step.
3) 3'-Phosphoadenylyl sulfate => Sulfite. Thioredoxin + 3'-Phosphoadenylyl sulfate <=> Thioredoxin disulfide + Sulfite + Adenosine 3',5'-bisphosphate (R02021, EC 1.8.4.8). Catalysed by phosphoadenosine phosphosulfate reductase: FQV39_07740.
4) Sulfite <=> Hydrogen sulfide. Hydrogen sulfide + 3 NADP+ + 3 H2O <=> Sulfite + 3 NADPH + 3 H+ (R00858, EC 1.8.1.2). Catalysed by sulfite reductase (NADPH) flavoprotein alpha-component: FQV39_24780; sulfite reductase (NADPH) hemoprotein beta-component: FQV39_02535.

[Dimethylsulfoniopropionate (DMSP) degradation, demethylation pathway, DMSP => methanethiol (module M00990, partly present)]
1) S,S-Dimethyl-beta-propiothetin => 3-(Methylthio)propanoate. Reaction R10333. No gene is listed for this step.
2) 3-(Methylthio)propanoate => 3-(Methylthio)propanoyl-CoA. ATP + 3-(Methylthio)propanoate + CoA <=> AMP + Diphosphate + 3-(Methylthio)propanoyl-CoA (R10820, EC 6.2.1.44). Catalysed by 3-(methylthio)propionyl---CoA ligase: FQV39_26255, FQV39_25730.
3) 3-(Methylthio)propanoyl-CoA => 3-(Methylthio)acryloyl-CoA. 3-(Methylthio)propanoyl-CoA + Acceptor <=> 3-(Methylthio)acryloyl-CoA + Reduced acceptor (R11130, EC 1.3.99.41). Catalysed by 3-(methylsulfanyl)propanoyl-CoA dehydrogenase: FQV39_11685, FQV39_12610.
4) 3-(Methylthio)acryloyl-CoA => Methanethiol + Acetaldehyde. Reaction R10936. No gene is listed for this step.

[Further reactions]
* 3'-Phosphoadenylyl sulfate => Adenylyl sulfate. 3'-Phosphoadenylyl sulfate + H2O <=> Adenylyl sulfate + Orthophosphate (R00508, EC 3.1.3.7). Catalysed by 3'(2'), 5'-bisphosphate nucleotidase: FQV39_26555.
* Sulfite => Sulfate. Sulfite + H2O + 2 Ferricytochrome c <=> Sulfate + 2 Ferrocytochrome c + 2 H+ (R00528, EC 1.8.2.1). Catalysed by sulfite dehydrogenase (cytochrome) subunit B: FQV39_06635.
* Sulfite => Sulfate. Sulfite + Oxygen + H2O <=> Sulfate + Hydrogen peroxide (R00533, EC 1.8.3.1). Catalysed by sulfite oxidase: FQV39_27210.
* O-Succinyl-L-homoserine + Hydrogen sulfide => Succinate + L-Homocysteine. O-Succinyl-L-homoserine + Hydrogen sulfide <=> L-Homocysteine + Succinate (R01288, EC 2.5.1.48, 2.5.1.-). Catalysed by cystathionine gamma-synthase: FQV39_30605, FQV39_23815; O-succinylhomoserine sulfhydrylase: FQV39_19265.
* Methanethiol => Hydrogen sulfide. Methanethiol + Oxygen + H2O <=> Hydrogen sulfide + Formaldehyde + Hydrogen peroxide (R01851, EC 1.8.3.4). Catalysed by methanethiol oxidase: FQV39_14855.
* Thiosulfate => Sulfite. Thiosulfate + Cyanide ion <=> Sulfite + Thiocyanate (R01931, EC 2.8.1.1). Catalysed by thiosulfate/3-mercaptopyruvate sulfurtransferase: FQV39_02490, sseA (FQV39_03685).
* L-Homoserine => O-Succinyl-L-homoserine. Succinyl-CoA + L-Homoserine <=> CoA + O-Succinyl-L-homoserine (R01777, EC 2.3.1.46). Catalysed by homoserine O-acetyltransferase/O-succinyltransferase: FQV39_04345, FQV39_13020.

[Other genes on the map]
* FQV39_02515: sulfate ABC transporter substrate-binding protein [K23163]
* cysT (FQV39_02510): sulfate ABC transporter permease subunit CysT [K02046]
* cysW (FQV39_02505): sulfate ABC transporter permease subunit CysW [K02047]
* FQV39_02500: sulfate/molybdate ABC transporter ATP-binding protein [K02045; EC 7.3.2.3]
* FQV39_23170: PhnD/SsuA/transferrin family substrate-binding protein [K15553]
* FQV39_14085: aliphatic sulfonate ABC transporter substrate-binding protein [K15553]
* FQV39_07785: PhnD/SsuA/transferrin family substrate-binding protein [K15553]
* FQV39_32530: ABC transporter substrate-binding protein [K15553]
* FQV39_28480: ABC transporter substrate-binding protein [K15553]
* FQV39_19150: ABC transporter substrate-binding protein [K15553]
* FQV39_07080: ABC transporter substrate-binding protein [K15553]
* FQV39_10665: ABC transporter substrate-binding protein [K15553]
* FQV39_19145: ABC transporter permease [K15554]
* FQV39_23175: ABC transporter permease [K15554]
* FQV39_14080: ABC transporter permease [K15554]
* FQV39_07780: ABC transporter permease [K15554]
* FQV39_07075: ABC transporter permease [K15554]
* FQV39_28470: ABC transporter permease [K15554]
* FQV39_32540: ABC transporter permease [K15554]
* FQV39_23180: ABC transporter ATP-binding protein [K15555; EC 7.6.2.14]
* FQV39_14075: ABC transporter ATP-binding protein [K15555; EC 7.6.2.14]
* FQV39_07775: ABC transporter ATP-binding protein [K15555; EC 7.6.2.14]
* FQV39_32535: ABC transporter ATP-binding protein [K15555; EC 7.6.2.14]
* FQV39_19140: ABC transporter ATP-binding protein [K15555; EC 7.6.2.14]
* FQV39_07070: ABC transporter ATP-binding protein [K15555; EC 7.6.2.14]
* FQV39_28465: ABC transporter ATP-binding protein [K15555; EC 7.6.2.14]

[Compounds on the reference map, across all species]
Acetate; Succinate; 3'-Phosphoadenylyl sulfate; Adenosine 3',5'-bisphosphate; Sulfate; L-Serine; Acetaldehyde; Sulfur; Sulfite; L-Cysteine; L-Homocysteine; Adenylyl sulfate; Taurine; L-Homoserine; Hydrogen sulfide; Thiosulfate; Methanethiol; Dimethyl sulfide; O-Acetyl-L-serine; O-Succinyl-L-homoserine; Trithionate; Tetrathionate; 2-(Methylthio)ethanesulfonate; S,S-Dimethyl-beta-propiothetin; 3-(Methylthio)propanoate; Dimethyl sulfone; Dimethyl sulfoxide; Methanesulfonic acid; Alkanesulfonate; S-Sulfanylglutathione; Polysulfide; 3-(Methylthio)propanoyl-CoA; 3-(Methylthio)acryloyl-CoA; Protein-trisulfide

[Modules complete in this genome]
* Cysteine biosynthesis, serine => cysteine (M00021)

[Related pathways]
* Glycine, serine and threonine metabolism; Cysteine and methionine metabolism; Methane metabolism; Other carbon fixation pathways
